One subsystem of IGbbb08_BG11_FBA_withMedia (igorshribeiro/dissertacao-ufma), a genome-scale metabolic model of an organism or community that the file does not name: 6 reactions and 4 genes.
The model file names no subsystems; reactions are grouped by the subsystem or pathway that their identifiers have in BiGG, VMH, KEGG or MetaCyc, so a group may be only a fragment of its pathway.

- 1-deoxy-D-xylulose5-phosphate + 3-Amino-2-oxopropyl phosphate → 2 H2O + Phosphate + H+ + Pyridoxine phosphate in the cytosol. pyridoxine 5'-phosphate synthase (EC 2.6.99.2), encoded by gene_2961. Rhea 15268, 15266; KEGG R05838; MetaNetX MNXR109875.
- O2 + Pyridoxine phosphate → Pyridoxal phosphate + H2O2 in the cytosol. Pyridoxine 5-phosphate:oxygen oxidoreductase (deaminating) (EC 1.4.3.5), encoded by gene_3826. Rhea 15152, 15150; KEGG R00278; MetaNetX MNXR102438.
- H2O + O2 + Pyridoxamine phosphate → NH3 + Pyridoxal phosphate + H2O2 in the cytosol. Pyridoxamine-5'-phosphate:oxygen oxidoreductase (deaminating) (EC 1.4.3.5), encoded by gene_3826. Rhea 15818, 15820; KEGG R00277; MetaNetX MNXR103355.
- NAD + 4-(Phosphonooxy)-threonine ⇌ NADH + H+ + 2-Amino-3-oxo-4-phosphonooxybutyrate in the cytosol. NAD-dependent threonine 4-phosphate dehydrogenase (EC 1.1.1.262), encoded by gene_2835. Rhea 14456; KEGG R05681; MetaNetX MNXR109761.
- H2O + 4-(Phosphonooxy)-threonine → Phosphate + 4-Hydroxy-L-threonine in the cytosol. O-Phospho-4-hydroxy-L-threonine phospho-lyase (adding water) (EC 4.2.3.1), encoded by gene_537. Rhea 30662; KEGG R05086; MetaNetX MNXR95024.
- ATP + Pyridoxal → H+ + Pyridoxal phosphate + ADP in the cytosol. ATP:pyridoxal 5'-phosphotransferase (EC 2.7.1.35), no gene assigned. Rhea 10227, 10225; KEGG R00174; MetaNetX MNXR103361.

Genes: gene_2961, gene_3826, gene_2835, gene_537

Subsystem: Vitamin B6 metabolism